Respiration in Klebsiella pneumoniae subsp pneumoniae KPNIH20
Subsystem of AGORA2 Klebsiella pneumoniae subsp pneumoniae KPNIH20, a genome-scale metabolic model of Klebsiella pneumoniae subsp pneumoniae KPNIH20, version 2.01. It holds 32 reactions and 19 genes.
Reactions are grouped by the subsystem they have in other AGORA2 strains.

reaction | equation | compartment | EC | gene rule | PMID
ATPS4pp: ATP synthase (four protons for one ATP), periplasmatic | ADP [cytoplasm] + 4 H+ [periplasm] + phosphate [cytoplasm] -> ATP [cytoplasm] + H2O [cytoplasm] + 3 H+ [cytoplasm] | several | - | - | -
CYTBDpp: cytochrome oxidase bd (ubiquinol-8: 2 protons), periplasmatic | 2 H+ [cytoplasm] + 0.5 O2 [cytoplasm] + Ubiquinol-8 [cytoplasm] -> H2O [cytoplasm] + 2 H+ [periplasm] + Ubiquinone-8 [cytoplasm] | several | - | - | -
FDH2pp: formate dehydrogenase (quinone-8: 2 protons), periplasmatic | Formate [cytoplasm] + 3 H+ [cytoplasm] + Ubiquinone-8 [cytoplasm] -> CO2 [cytoplasm] + 2 H+ [periplasm] + Ubiquinol-8 [cytoplasm] | several | - | - | -
FDMO: FMNH2-dependent monooxygenase | Reduced FMN + Isethionic acid + O2 -> FMN + glycolaldehyde + H2O + H+ + Sulfite | cytoplasm | 1.14.14.5 | WP_002915347.1 or KPNIH20_RS13500 or KPNIH20_RS05775 or KPNIH20_RS19040 or WP_002898293.1 or WP_004151832.1 | -
FDMO2: FMNH2-dependent monooxygenase (methanesulfonate) | Reduced FMN + methanesulfonate + O2 -> formaldehyde + FMN + H2O + H+ + Sulfite | cytoplasm | 1.14.14.34, 1.14.14.5, 1.14.14. | KPNIH20_RS13500 or WP_002915347.1 or WP_002898293.1 or WP_004151832.1 or KPNIH20_RS19040 or KPNIH20_RS05775 | -
FDMO3: FMNH2-dependent monooxygenase (ethanesulfonate) | ethanesulfonate + Reduced FMN + O2 -> Acetaldehyde + FMN + H2O + H+ + Sulfite | cytoplasm | - | WP_002898293.1 or KPNIH20_RS19040 or WP_004151832.1 or KPNIH20_RS05775 or KPNIH20_RS13500 or WP_002915347.1 | -
FDMO4: FMNH2-dependent monooxygenase (butanesulfonate) | butanesulfonate + Reduced FMN + O2 -> Butanal + FMN + H2O + H+ + Sulfite | cytoplasm | 1.14.14.5 | KPNIH20_RS19040 or WP_002898293.1 or WP_004151832.1 or KPNIH20_RS05775 or KPNIH20_RS13500 or WP_002915347.1 | -
FDMO5: FMN-dependent monooxygenase (hexanesulfonate) | Reduced FMN + hexanesulfonate + O2 -> FMN + H2O + H+ + hexanal + Sulfite | cytoplasm | - | WP_002915347.1 or KPNIH20_RS13500 or KPNIH20_RS05775 or WP_002898293.1 or KPNIH20_RS19040 or WP_004151832.1 | -
FDMO6: FMNH2-dependent monooxygenase (sulfoacetate) | Reduced FMN + O2 + sulfoacetate -> FMN + glyoxylate + H2O + H+ + Sulfite | cytoplasm | - | KPNIH20_RS05775 or WP_004151832.1 or WP_002898293.1 or KPNIH20_RS19040 or WP_002915347.1 or KPNIH20_RS13500 | -
FE2DH: Fe2 NAD oxidoreductase | 2 Fe2+ + H+ + NAD+ <-> 2 Fe3+ + NADH | cytoplasm | - | KPNIH20_RS25475 | -
FLVRx: flavin reductase (NAD) | H+ + NADH + Riboflavin -> NAD+ + Reduced riboflavin | cytoplasm | 1.5.1.36, 1.5.1.41 | KPNIH20_RS23850 | -
FRDO: frdo | Reduced ferredoxin + NADP+ -> Oxidized ferredoxin + H+ + NADPH | cytoplasm | 1.18.1.2 | KPNIH20_RS15005 or WP_002898475.1 or WP_002922904.1 | -
HYD1pp: hydrogenase (ubiquinone-8: 2 protons), periplasmatic | Hydrogen [cytoplasm] + 2 H+ [cytoplasm] + Ubiquinone-8 [cytoplasm] -> 2 H+ [periplasm] + Ubiquinol-8 [cytoplasm] | several | - | - | -
NADH5: NADH dehydrogenase (ubiquinone-8 ) | H+ + NADH + Ubiquinone-8 -> NAD+ + Ubiquinol-8 | cytoplasm | 1.6.5.3 | KPNIH20_RS15690 or WP_002900778.1 | -
NADH6pp: NADH dehydrogenase (ubiquinone-8 & 3.5 protons), periplasmatic | 4.5 H+ [cytoplasm] + NADH [cytoplasm] + Ubiquinone-8 [cytoplasm] -> 3.5 H+ [periplasm] + NAD+ [cytoplasm] + Ubiquinol-8 [cytoplasm] | several | - | - | -
NO3R1pp: Nitrate reductase (Ubiquinol-8), periplasmatic | 2 H+ [cytoplasm] + Nitrate [cytoplasm] + Ubiquinol-8 [cytoplasm] -> H2O [cytoplasm] + 2 H+ [periplasm] + Nitrite [cytoplasm] + Ubiquinone-8 [cytoplasm] | several | - | - | -
NTRIR2x: nitrite Reductase (NADH) | 5 H+ + 3 NADH + Nitrite -> 2 H2O + 3 NAD+ + Ammonium | cytoplasm | 1.7.1.15 | 1128954.3.1983_50.peg or 1128954.3.2983_49_52.peg or 1128954.3.2983_49_52.peg | -
NTRIR2y: Nitrite reductase (NADP) | 5 H+ + 3 NADPH + Nitrite -> 2 H2O + 3 NADP+ + Ammonium | cytoplasm | 1.7.1.4 | 1128954.3.1983_50.peg or 1128954.3.2983_49_52.peg or 1128954.3.2983_49_52.peg | -
SNG3PQOR: sn-glycerol 3-phosphate:quinone oxidoreductase | Glycerol 3-phosphate + Chinone <-> Dihydroxyacetone phosphate + Hydroquinone | cytoplasm | - | WP_002920554.1 | -
CYOmqpp: Cytochrome oxidase, proton pump (Menaquinol), periplasmatic | 4 H+ [cytoplasm] + Menaquinol 8 [cytoplasm] + 0.5 O2 [cytoplasm] -> H2O [cytoplasm] + 4 H+ [periplasm] + Menaquinone 8 [cytoplasm] | several | - | - | -
NADH10: NADH dehydrogenase (menaquinone-8 & 0 protons) | H+ + Menaquinone 8 + NADH -> Menaquinol 8 + NAD+ | cytoplasm | 1.6.5.3 | WP_002900778.1 or KPNIH20_RS15690 | -
CYTBD2pp: cytochrome oxidase bd (menaquinol-8: 2 protons), periplasmatic | 2 H+ [cytoplasm] + Menaquinol 8 [cytoplasm] + 0.5 O2 [cytoplasm] -> H2O [cytoplasm] + 2 H+ [periplasm] + Menaquinone 8 [cytoplasm] | several | - | - | -
NADH7pp: NADH dehydrogenase (menaquinone-8 & 2 protons), periplasmatic | 3 H+ [cytoplasm] + Menaquinone 8 [cytoplasm] + NADH [cytoplasm] -> 2 H+ [periplasm] + Menaquinol 8 [cytoplasm] + NAD+ [cytoplasm] | several | - | - | -
DMSOR1: Dimethyl sulfoxide reductase (Menaquinol 8) | Dimethyl sulfoxide + Menaquinol 8 -> Dimethyl sulfide + H2O + Menaquinone 8 | cytoplasm | 1.8.5.3 | unknown gene and KPNIH20_RS05570 and (KPNIH20_RS0128875 or KPNIH20_RS05580) | -
DMSORmqpp: Dimethyl sulfoxide reductase (Menaquinol), periplasmatic | Dimethyl sulfoxide [periplasm] + Menaquinol 8 [cytoplasm] -> Dimethyl sulfide [periplasm] + H2O [periplasm] + Menaquinone 8 [cytoplasm] | several | - | - | -
NO3R2pp: Nitrate reductase (Menaquinol-8), periplasmatic | 2 H+ [cytoplasm] + Menaquinol 8 [cytoplasm] + Nitrate [cytoplasm] -> H2O [cytoplasm] + 2 H+ [periplasm] + Menaquinone 8 [cytoplasm] + Nitrite [cytoplasm] | several | - | - | -
TMAOR1: Trimethylamine N-oxide reductase (menaquinol 8) | H+ + Menaquinol 8 + Trimethylamine N-oxide -> H2O + Menaquinone 8 + trimethylamine | cytoplasm | 1.6.6.9 | unknown gene and KPNIH20_RS05570 and (KPNIH20_RS05580 or KPNIH20_RS0128875) | -
DMSOR2: Dimethyl sulfoxide reductase (Demethylmenaquinol 8) | 2-Demethylmenaquinol 8 + Dimethyl sulfoxide -> 2-Demethylmenaquinone 8 + Dimethyl sulfide + H2O | cytoplasm | 1.8.5.3 | unknown gene and KPNIH20_RS05570 and (KPNIH20_RS0128875 or KPNIH20_RS05580) | -
NADH8pp: NADH dehydrogenase (demethylmenaquinone-8 & 2.8 protons), periplasmatic | 2-Demethylmenaquinone 8 [cytoplasm] + 3.8 H+ [cytoplasm] + NADH [cytoplasm] -> 2-Demethylmenaquinol 8 [cytoplasm] + 2.8 H+ [periplasm] + NAD+ [cytoplasm] | several | - | - | -
DMSORdmqpp: Dimethyl sulfoxide reductase (2-demethylmenaquinone), periplasmatic | 2-Demethylmenaquinol 8 [cytoplasm] + Dimethyl sulfoxide [periplasm] -> 2-Demethylmenaquinone 8 [cytoplasm] + Dimethyl sulfide [periplasm] + H2O [periplasm] | several | - | - | -
NADH9: NADH dehydrogenase (demethylmenaquinone-8 & 0 protons) | 2-Demethylmenaquinone 8 + H+ + NADH -> 2-Demethylmenaquinol 8 + NAD+ | cytoplasm | 1.6.5.3 | WP_002900778.1 or KPNIH20_RS15690 | -
TMAOR2: Trimethylamine N-oxide reductase (demethylmenaquinol 8) | 2-Demethylmenaquinol 8 + H+ + Trimethylamine N-oxide -> 2-Demethylmenaquinone 8 + H2O + trimethylamine | cytoplasm | 1.6.6.9 | KPNIH20_RS05570 and unknown gene and (KPNIH20_RS05580 or KPNIH20_RS0128875) | -